Pathway: Taurine and hypotaurine metabolism - Edwardsiella piscicida C07-087
KEGG pathway etc00430
Organism: Edwardsiella piscicida C07-087 (Prokaryotes > Bacteria > Enterobacteria > Edwardsiella)
Derived from the reference map by orthology, which does not show that the pathway is active here.
Class: Metabolism > Metabolism of other amino acids

## Phosphate acetyltransferase-acetate kinase pathway, acetyl-CoA => acetate (module M00579, complete in this genome)
1. Acetyl-CoA <=> Acetyl phosphate. Acetyl-CoA + Orthophosphate <=> CoA + Acetyl phosphate (R00230, EC 2.3.1.8). Catalysed by phosphate acetyltransferase: ETAC_11340.
2. Acetyl phosphate <=> Acetate. ATP + Acetate <=> ADP + Acetyl phosphate (R00315, EC 2.7.2.1). Catalysed by acetate kinase: ETAC_11335.

## Further reactions
- L-Cysteate => Taurine. L-Cysteate <=> Taurine + CO2 (R01682, EC 4.1.1.15). Catalysed by glutamate decarboxylase: ETAC_13810.
- 3-Sulfino-L-alanine => Hypotaurine. 3-Sulfino-L-alanine <=> Hypotaurine + CO2 (R02466, EC 4.1.1.15). Catalysed by glutamate decarboxylase: ETAC_13810.

## Modules complete in this genome
- Phosphate acetyltransferase-acetate kinase pathway, acetyl-CoA => acetate (M00579)
